One subsystem of SRR9206360.asm1 (Gibbons-Lab/2021_microbiome_course_data), a genome-scale metabolic model of an organism or community that the file does not name: 11 reactions and 8 genes.
The model file names no subsystems; reactions are grouped by the subsystem or pathway that their identifiers have in BiGG, VMH, KEGG or MetaCyc, so a group may be only a fragment of its pathway.

1. 3-Methyl-2-oxopentanoate:lipoamide oxidoreductase(decarboxylating and acceptor-2-methylpropanoylating), EC 1.2.4.4
   (S)-3-Methyl-2-oxopentanoate + H+ + Lipoamide -> S-(2-Methylbutanoyl)-dihydrolipoamide + CO2  (cytosol)
   Genes: k141_22_32

2. S-2-methylbutanoyl-CoA enzyme N6-dihydrolipoyllysine
   S-(2-Methylbutanoyl)-dihydrolipoamide + Coenzyme A <-> 2-Methylbutanoyl-CoA + Dihydrolipoamide  (cytosol)
   Genes: k141_22_31

3. 2-methylpropanoyl-CoA enzyme N6-dihydrolipoyllysine
   Dihydrolipoamide + Isobutyryl-CoA <-> S-(2-Methylpropanoyl)-dihydrolipoamide + Coenzyme A + H+  (cytosol)
   Genes: k141_22_31

4. Alkaline phosphatase
   Dihydroxyacetone phosphate + H2O -> Dihydroxyacetone + Phosphate  (cytosol)
   Genes: k141_50_350

5. BKDA2
   3-Methyl-2-oxobutanoate + Lipoamide -> S-(2-Methylpropanoyl)-dihydrolipoamide + CO2  (cytosol)
   Genes: k141_22_32

6. Glycerate kinase
   ATP + (R)-Glycerate -> 3-Phospho-D-glycerate + ADP + H+  (cytosol)
   Genes: k141_14_281

7. Glycerophosphodiester phosphodiesterase (Glycerophosphocholine)
   Sn-Glycero-3-phosphocholine + H2O -> Choline + Glycerol 3-phosphate + H+  (extracellular space)
   Genes: k141_50_202 or k141_50_318 or k141_79_22

8. Glycerophosphodiester phosphodiesterase (Glycerophosphoethanolamine)
   Glycerophosphoglycerol + H2O -> Glycerol 3-phosphate + Glycerol + H+  (extracellular space)
   Genes: k141_50_202 or k141_50_318 or k141_79_22

9. Glycerophosphodiester phosphodiesterase (Glycerophosphoserine)
   Glycerophosphoserine + H2O -> Glycerol 3-phosphate + H+ + L-Serine  (extracellular space)
   Genes: k141_50_202 or k141_50_318 or k141_79_22

10. Glycerophosphodiester phosphodiesterase (Glycerophosphoglycerol)
   Glycerophosphoglycerol [extracellular space] + H2O [cytosol] -> Glycerol 3-phosphate [cytosol] + Glycerol [cytosol] + H+ [cytosol]
   Genes: k141_50_202 or k141_50_318 or k141_79_22

11. NAD diphosphatase, peroxisomal
   H2O + Nicotinamide adenine dinucleotide <-> AMP + NMN + 2 H+  (cytosol)
   Genes: k141_80_5

Subsystem: Lipid Metabolism